Model Exported from COBRA Toolbox (emilpaulitz/PCM): MetaCyc:pentose phosphate pathway (oxidative branch) I
Organism: Arabidopsis thaliana
4 reactions and 8 genes.

reaction | equation | compartment | EC | gene rule | PMID
R00835: D-glucose-6-phosphate:NADP+ 1-oxidoreductase | NADP+ + D-Glucose 6-phosphate -> NADPH + 3 H+, proton + Glucono-delta-lactone-6-phosphate | chloroplast | 1.1.1.49 | LOC102594145 or LOC102597484 or lcl_NW_006239173.1_prot_NP_001275038.1_24535 or lcl_NW_006239259.1_prot_NP_001275072.1_28580 | -
6PGL_h: 6-Phosphogluconolactonase | H2O, water + Glucono-delta-lactone-6-phosphate -> H+, proton + 6-Phospho-D-gluconate | chloroplast | 3.1.1.31 | LOC102586717 or LOC102598227 or LOC102599432 | -
6PGDHNAD_h: 6PG dehydrogenase | NAD+ + 6-Phospho-D-gluconate <-> NADH + CO2, carbon dioxide + Ribulose 5-phosphate | chloroplast | 1.1.1.44 | lcl_NW_006239253.1_prot_XP_006360699.1_28339 | -
6PGDHNADP_h: 6PG dehydrogenase | NADP+ + 6-Phospho-D-gluconate <-> NADPH + CO2, carbon dioxide + Ribulose 5-phosphate | chloroplast | 1.1.1.44 | lcl_NW_006239253.1_prot_XP_006360699.1_28339 | -

Genes: LOC102594145, LOC102597484, lcl_NW_006239173.1_prot_NP_001275038.1_24535, lcl_NW_006239259.1_prot_NP_001275072.1_28580, lcl_NW_006239253.1_prot_XP_006360699.1_28339, LOC102586717, LOC102598227, LOC102599432